One subsystem of SRR9222296.asm1 (Gibbons-Lab/2021_microbiome_course_data), a genome-scale metabolic model of an organism or community that the file does not name: 82 reactions and 7 genes.
The model file names no subsystems; reactions are grouped by the subsystem or pathway that their identifiers have in BiGG, VMH, KEGG or MetaCyc, so a group may be only a fragment of its pathway.

reaction | equation | compartment | EC | gene rule | PMID
23cAMP transport via diffusion (extracellular to periplasm) | 2',3'-Cyclic AMP [extracellular space] <=> 2',3'-Cyclic AMP [periplasm] | several | - | - | -
23cCMP transport via diffusion (extracellular to periplasm) | 2',3'-Cyclic CMP [extracellular space] <=> 2',3'-Cyclic CMP [periplasm] | several | - | - | -
23cGMP transport via diffusion (extracellular to periplasm) | 2',3'-Cyclic GMP [extracellular space] <=> 2',3'-Cyclic GMP [periplasm] | several | - | - | -
23cUMP transport via diffusion (extracellular to periplasm) | 2',3'-Cyclic UMP [extracellular space] <=> 2',3'-Cyclic UMP [periplasm] | several | - | - | -
4-aminobutyrate transport via diffusion (extracellular to periplasm) | 4-Aminobutanoate [extracellular space] <=> 4-Aminobutanoate [periplasm] | several | - | - | -
N-Acetyl-D-glucosamine transport via diffusion (extracellular to periplasm) | N-Acetyl-D-glucosamine [extracellular space] <=> N-Acetyl-D-glucosamine [periplasm] | several | - | - | -
Acetate transport via diffusion (extracellular to periplasm) | Acetate [extracellular space] <=> Acetate [periplasm] | several | - | - | -
Adenine transport via diffusion (extracellular to periplasm) | Adenine [extracellular space] <=> Adenine [periplasm] | several | - | - | -
AEP transport via diffusion extracellular to periplasm | 2-Aminoethylphosphonate [extracellular space] <=> 2-Aminoethylphosphonate [periplasm] | several | - | - | -
D-alanyl-D-alanine (DalaDala) transport via diffusion (extracellular to periplasm) | D-Alanyl-D-alanine [extracellular space] <=> D-Alanyl-D-alanine [periplasm] | several | - | - | -
L-alanine transport via diffusion (extracellular to periplasm) | L-Alanine [extracellular space] <=> L-Alanine [periplasm] | several | - | - | -
Allose transport via diffusion (extracellular to periplasm) | D-Allose [extracellular space] <=> D-Allose [periplasm] | several | - | - | -
GlcNAc-anhMurNAc transport via diffusion (extracellular to periplasm) | N-Acetyl-D-glucosamine(anhydrous)N-Acetylmuramic acid [extracellular space] <=> N-Acetyl-D-glucosamine(anhydrous)N-Acetylmuramic acid [periplasm] | several | - | - | -
Arbutin transport via diffusion (extracellular to periplasm) | Arbutin [extracellular space] => Arbutin [periplasm] | several | - | - | -
L-arginine transport via diffusion (extracellular to periplasm) | L-Arginine [extracellular space] <=> L-Arginine [periplasm] | several | - | - | -
L-asparagine transport via diffusion (extracellular to periplasm) | L-Asparagine [extracellular space] <=> L-Asparagine [periplasm] | several | - | - | -
Calcium (Ca+2) transport via diffusion (extracellular to periplasm) | Calcium [extracellular space] <=> Calcium [periplasm] | several | 3.6.3.8 | k79_98_9 | -
Cadmium (Cd+2) transport via diffusion (extracellular to periplasm) | Cadmium [extracellular space] <=> Cadmium [periplasm] | several | - | - | -
Chitobiose transport via diffusion (extracellular to periplasm) | N,N'-diacetylchitobiose [extracellular space] <=> N,N'-diacetylchitobiose [periplasm] | several | - | - | -
Chloramphenicol transport via diffusion (extracellular to periplasm) | Chloramphenicol [extracellular space] <=> Chloramphenicol [periplasm] | several | - | - | -
CO2 transport via diffusion (extracellular to periplasm) | CO2 [extracellular space] <=> CO2 [periplasm] | several | - | none (spontaneous) | -
L-carnitine transport via diffusion (extracellular to periplasm) | L-Carnitine [extracellular space] <=> L-Carnitine [periplasm] | several | - | - | -
Cytidine transport via diffusion (extracellular to periplasm) | Cytidine [extracellular space] <=> Cytidine [periplasm] | several | - | - | -
DAMP transport via diffusion (extracellular to periplasm) | DAMP [extracellular space] <=> DAMP [periplasm] | several | - | - | -
DCMP transport via diffusion (extracellular to periplasm) | DCMP [extracellular space] <=> DCMP [periplasm] | several | - | - | -
2-dehydro-3-deoxy-D-gluconate transport via diffusion (extracellular to periplasm) | 2-Dehydro-3-deoxy-D-gluconate [extracellular space] <=> 2-Dehydro-3-deoxy-D-gluconate [periplasm] | several | - | - | -
DTMP transport via diffusion (extracellular to periplasm) | DTMP [extracellular space] <=> DTMP [periplasm] | several | - | - | -
DUMP transport via diffusion (extracellular to periplasm) | DUMP [extracellular space] <=> DUMP [periplasm] | several | - | - | -
Iron (II) transport via diffusion (extracellular to periplasm) | Fe2+ [extracellular space] <=> Fe2+ [periplasm] | several | - | k79_101_81 | -
Glycero-3-phosphocholine transport via diffusion (extracellular to periplasm) | Sn-Glycero-3-phosphocholine [extracellular space] <=> Sn-Glycero-3-phosphocholine [periplasm] | several | - | - | -
Glycero-3-phosphoethanolamine transport via diffusion (extracellular to periplasm) | Sn-Glycero-3-phosphoethanolamine [extracellular space] <=> Sn-Glycero-3-phosphoethanolamine [periplasm] | several | - | - | -
Glycerophoglycerol transport via diffusion (extracellular to periplasm) | Glycerophosphoglycerol [extracellular space] <=> Glycerophosphoglycerol [periplasm] | several | - | - | -
Glycero-3-phospho-1-inositol transport via diffusion (extracellular to periplasm) | Sn-Glycero-3-phospho-1-inositol [extracellular space] <=> Sn-Glycero-3-phospho-1-inositol [periplasm] | several | - | - | -
Glycerophosphserine transport via diffusion (extracellular to periplasm) | Glycerophosphoserine [extracellular space] <=> Glycerophosphoserine [periplasm] | several | - | - | -
D-glucuronat transport via diffusion (extracellular to periplasm) | D-Glucuronate [extracellular space] <=> D-Glucuronate [periplasm] | several | - | - | -
L-glutamine transport via diffusion (extracellular to periplasm) | L-Glutamine [extracellular space] <=> L-Glutamine [periplasm] | several | - | - | -
Glycine betaine transport via diffusion (extracellular to periplasm) | Glycine betaine [extracellular space] <=> Glycine betaine [periplasm] | several | - | - | -
Glycerol-2-phosphate transport via diffusion (extracellular to periplasm) | Glycerol 2-phosphate [extracellular space] <=> Glycerol 2-phosphate [periplasm] | several | - | - | -
Glycine transport via diffusion (extracellular to periplasm) | Glycine [extracellular space] <=> Glycine [periplasm] | several | - | - | -
Guanosine transport via diffusion (extracellular to periplasm) | Guanosine [extracellular space] <=> Guanosine [periplasm] | several | - | - | -
H2O transport via diffusion (extracellular to periplasm) | H2O [extracellular space] <=> H2O [periplasm] | several | - | none (spontaneous) | -
H2s transport via diffusion (extracellular to periplasm) | Hydrogen sulfide [extracellular space] <=> Hydrogen sulfide [periplasm] | several | - | - | -
Hydrogen transport via diffusion (extracellular to periplasm) | Hydrogen [extracellular space] <=> Hydrogen [periplasm] | several | - | k79_108_104 and k79_108_105 and k79_108_113 | -
Mercury (Hg+2) transport via diffusion (extracellular to periplasm) | Mercury charged 2 [extracellular space] <=> Mercury charged 2 [periplasm] | several | - | - | -
L-histidine transport via diffusion (extracellular to periplasm) | L-Histidine [extracellular space] <=> L-Histidine [periplasm] | several | - | - | -
Inositol transport via diffusion (extracellular to periplasm) | Myo-Inositol [extracellular space] <=> Myo-Inositol [periplasm] | several | - | - | -
L-alanyl-L-glutamate transport via diffusion (extracellular to periplasm) | L-alanine-L-glutamate [extracellular space] <=> L-alanine-L-glutamate [periplasm] | several | - | - | -
Lactose transport via diffusion (extracellular to periplasm) | Lactose [extracellular space] <=> Lactose [periplasm] | several | - | - | -
L-lysine transport via diffusion (extracellular to periplasm) | L-Lysine [extracellular space] <=> L-Lysine [periplasm] | several | - | - | -
2-O-alpha-mannosyl-D-glycerate transport via diffusion (extracellular to periplasm) | 2(alpha-D-Mannosyl)-D-glycerate [extracellular space] <=> 2(alpha-D-Mannosyl)-D-glycerate [periplasm] | several | - | - | -
D-mannose transport via diffusion (extracellular to periplasm) | D-Mannose [extracellular space] <=> D-Mannose [periplasm] | several | - | - | -
Methanol transport via diffusion (extracellular to periplasm) | Methanol [extracellular space] <=> Methanol [periplasm] | several | - | none (spontaneous) | -
D-methionine transport via diffusion (extracellular to periplasm) | D-Methionine [extracellular space] <=> D-Methionine [periplasm] | several | - | - | -
Magnesium (Mg+2) transport via diffusion (extracellular to periplasm) | Magnesium [extracellular space] <=> Magnesium [periplasm] | several | - | k79_101_62 | -
Ammonia transport via diffusion (extracellular to periplasm) | Ammonium [extracellular space] <=> Ammonium [periplasm] | several | - | none (spontaneous) | -
Nickel transport via diffusion (extracellular to periplasm) | Nickel [extracellular space] <=> Nickel [periplasm] | several | - | - | -
NMN transport via diffusion (extracellular to periplasm) | NMN [extracellular space] <=> NMN [periplasm] | several | - | - | -
Nitrite transport via diffusion (extracellular to periplasm) | Nitrite [extracellular space] <=> Nitrite [periplasm] | several | - | - | -
Nitrate transport via diffusion (extracellular to periplasm) | Nitrate [extracellular space] <=> Nitrate [periplasm] | several | - | - | -
Oxygen transport via diffusion (extracellular to periplasm) | O2 [extracellular space] <=> O2 [periplasm] | several | - | none (spontaneous) | -
Ornithine transport via diffusion (extracellular to periplasm) | Ornithine [extracellular space] <=> Ornithine [periplasm] | several | - | - | -
Phenethylacetaldehyde transport via diffusion (extracellular to periplasm) | Phenylacetaldehyde [extracellular space] <=> Phenylacetaldehyde [periplasm] | several | - | - | -
Phenethylamine transport via diffusion (extracellular to periplasm) | Phenethylamine [extracellular space] <=> Phenethylamine [periplasm] | several | - | - | -
L-Prolinylglycine transport via diffusion (extracellular to periplasm) | L-Prolinylglycine [extracellular space] <=> L-Prolinylglycine [periplasm] | several | - | - | -
L-proline transport via diffusion (extracellular to periplasm) | L-Proline [extracellular space] <=> L-Proline [periplasm] | several | - | - | -
Pseudouridine transport via diffusion (extracellular to periplasm) | Pseudouridine [extracellular space] <=> Pseudouridine [periplasm] | several | - | - | -
Putrescine transport via diffusion (extracellular to periplasm) | Putrescine [extracellular space] <=> Putrescine [periplasm] | several | - | - | -
Ribose 5-phosphate transport via diffusion (extracellular to periplasm) | Alpha-D-Ribose 5-phosphate [extracellular space] <=> Alpha-D-Ribose 5-phosphate [periplasm] | several | - | - | -
Raffinose transport transport via diffusion extracellular to periplasm | Raffinose [extracellular space] <=> Raffinose [periplasm] | several | - | - | -
Selenate transport via diffusion (extracellular to periplasm) | Selenate [extracellular space] <=> Selenate [periplasm] | several | - | - | -
Selenite transport via diffusion (extracellular to periplasm) | Selenite [extracellular space] <=> Selenite [periplasm] | several | - | - | -
Sulfite transport via diffusion (extracellular to periplasm) | Sulfite [extracellular space] <=> Sulfite [periplasm] | several | - | - | -
Sulfate transport via diffusion (extracellular to periplasm) | Sulfate [extracellular space] <=> Sulfate [periplasm] | several | - | k79_79_54 | -
Sucrose transport transport via diffusion (extracellular to periplasm) | Sucrose [extracellular space] <=> Sucrose [periplasm] | several | - | - | -
D Tagatose transport via diffusion extracellular to periplasm | D-Tagatose [extracellular space] <=> D-Tagatose [periplasm] | several | - | - | -
Tetrathionate transport via diffusion extracellular to periplasm | Tetrathionate [extracellular space] <=> Tetrathionate [periplasm] | several | - | - | -
Phospho-L-threonine transport via diffusion (extracellular to periplasm) | L-Threonine O-3-phosphate [extracellular space] <=> L-Threonine O-3-phosphate [periplasm] | several | - | - | -
Trehalose transport via diffusion (extracellular to periplasm) | Trehalose [extracellular space] <=> Trehalose [periplasm] | several | - | - | -
UDPglucose transport via diffusion (extracellular to periplasm) | UDPglucose [extracellular space] <=> UDPglucose [periplasm] | several | - | - | -
Uric acid transport | Urate [extracellular space] <=> Urate [periplasm] | several | - | - | -
Uracil transport via diffusion (extracellular to periplasm) | Uracil [extracellular space] <=> Uracil [periplasm] | several | - | - | -
D-xylose transport via diffusion (extracellular to periplasm) | D-Xylose [extracellular space] <=> D-Xylose [periplasm] | several | - | - | -

Subsystem: Transport, Outer Membrane Porin